177416.18 (emmamglass/Bacterial_Pathogens_GENRE_Database): Nicotinate and nicotinamide metabolism
Organism: Francisella tularensis subsp. tularensis SCHU S4
17 reactions and 17 genes.
The model file names no subsystems; reactions are grouped by the subsystem or pathway that their identifiers have in BiGG, VMH, KEGG or MetaCyc, so a group may be only a fragment of its pathway.
Gene identifiers with a prefix, such as sper:EW093_10120, appear to be sequence matches in KEGG and can belong to other species.

1. Nad(P)(+) Transhydrogenase (B-Specific), EC 1.6.1.1, 1.6.1.2, 1.6.1.3
   NAD + NADPH ⇌ NADH + NADP  (cytosol)
   Genes: ftu:FTT_0684c

2. NAD diphosphatase, EC 3.6.1.22, 3.6.1.9
   H2O + NAD → AMP + 2 H+ + Nicotinamide ribonucleotide  (cytosol)
   Genes: sper:EW093_10120 or mpa:MAP_3299c

3. Nicotinamide-D-ribonucleotide amidohydrolase, EC 3.5.1.42
   H2O + Nicotinamide ribonucleotide ⇌ NH3 + Nicotinate ribonucleotide  (cytosol)
   Genes: fmi:F0R74_01995

4. Deamino-NAD+ nucleotidohydrolase, EC 3.6.1.22, 3.6.1.9
   H2O + Deamido-NAD ⇌ AMP + 2 H+ + Nicotinate ribonucleotide  (cytosol)
   Genes: sper:EW093_10120 or mpa:MAP_3299c

5. Nicotinate Phosphoribosyltransferase, EC 2.4.2.11
   PPi + Nicotinate ribonucleotide ⇌ PRPP + Niacin  (cytosol)
   Genes: aaxa:NCTC10138_01451

6. Nicotinamide-D-Ribonucleotide:Diphosphate Phospho-Alpha-D-Ribosyltransferase, EC 2.4.2.12
   Nicotinamide + PRPP → Nicotinamide ribonucleotide + PPi  (cytosol)
   Genes: ftu:FTT_1534c

7. Atp:Nicotinamide-Nucleotide Adenylyltransferase, Nucleus, EC 2.7.7.1, 2.7.7.18
   ATP + Nicotinamide ribonucleotide ⇌ NAD + PPi  (cytosol)
   Genes: gdj:Gdia_1083 or ftu:FTT_0386

8. Nicotinamidase, EC 3.5.1.19, 3.5.1.4
   H2O + Nicotinamide ⇌ Niacin + NH3  (cytosol)
   Genes: saf:SULAZ_0696 or ave:Arcve_0872

9. Nicotinate D-ribonucleoside:orthophosphate ribosyltransferase, EC 2.4.2.1
   Nicotinate D-ribonucleoside + Phosphate ⇌ H+ + Niacin + Ribose 1-phosphate  (cytosol)
   Genes: ftu:FTT_0766

10. N-Ribosylnicotinamide:orthophosphate ribosyltransferase, EC 2.4.2.1
   N-Ribosylnicotinamide + Phosphate ⇌ H+ + Nicotinamide + Ribose 1-phosphate  (cytosol)
   Genes: ftu:FTT_0766

11. Atp:Nicotinamide-Nucleotide Adenylyltransferase, Nucleus, EC 2.7.7.1, 2.7.7.18
   ATP + Nicotinate ribonucleotide → PPi + Deamido-NAD  (cytosol)
   Genes: gdj:Gdia_1083 or ftu:FTT_0386

12. Nad(+) Synthase (Glutamine-Hydrolysing), EC 6.3.5.1
   Deamido-NAD + H2O + ATP + L-Glutamine → NAD + PPi + AMP + L-Glutamate + 2 H+  (cytosol)
   Genes: lhk:LHK_01269

13. Nad(+) Synthetase, EC 6.3.1.5, 6.3.5.1
   ATP + NH3 + Deamido-NAD → NAD + PPi + AMP + 2 H+  (cytosol)
   Genes: ftu:FTT_1259

14. Rxnbwi-19.X, EC 2.7.1.23
   ATP + NAD ⇌ NADP + ADP + H+  (cytosol)
   Genes: ftu:FTT_1432c

15. L-Aspartate Oxidase, EC 1.4.3.16
   O2 + L-Aspartate → H2O2 + Iminoaspartate  (cytosol)
   Genes: ftu:FTT_1467c

16. Quinolinate Synthase, EC 2.5.1.72
   Glycerone-phosphate + Iminoaspartate → Quinolinate + 2 H2O + Phosphate + H+  (cytosol)
   Genes: ftu:FTT_1469c

17. 6-hydroxynicotinate 3-monooxygenase, EC 1.14.13.114
   6-Hydroxynicotinate + NADH + O2 + 2 H+ → 2,5-Dihydroxypyridine + H2O + NAD + CO2  (cytosol)
   Genes: ftl:FTL_0901